Metabolic pathways - Chelonoidis abingdonii (Abingdon island giant tortoise) (part 13 of 15)
KEGG pathway cabi01100
Organism: Chelonoidis abingdonii (Abingdon island giant tortoise) (Eukaryotes > Animals > Reptiles > Testudines)
Derived from the reference map by orthology, which does not show that the pathway is active here.

[Further reactions]
Peptide <=> L-Proline. Peptide + H2O <=> L-Proline + Peptide (R00135, EC 3.4.11.5). Catalysed by cytosol aminopeptidase: LAP3.
Pyridoxal <=> Pyridoxal phosphate. Pyridoxal phosphate + H2O <=> Pyridoxal + Orthophosphate (R00173, EC 3.1.3.74). Catalysed by pyridoxal phosphate phosphatase PHOSPHO2: PHOSPHO2.
P1,P3-Bis(5'-adenosyl) triphosphate <=> ADP. P1,P3-Bis(5'-adenosyl) triphosphate + H2O <=> ADP + AMP (R00187, EC 3.6.1.29). Catalysed by bis(5'-adenosyl)-triphosphatase: FHIT (116825659); ectonucleotide pyrophosphatase/phosphodiesterase family member 4: ENPP4 (116828703), ENPP4 (142045715).
4-Hydroxy-2-oxoglutarate <=> Glyoxylate. 4-Hydroxy-2-oxoglutarate <=> Pyruvate + Glyoxylate (R00470, EC 4.1.3.16). Catalysed by 4-hydroxy-2-oxoglutarate aldolase: HOGA1.
L-Asparagine <=> L-Aspartate. L-Asparagine + H2O <=> L-Aspartate + Ammonia (R00485, EC 3.5.1.1). Catalysed by L-asparaginase / beta-aspartyl-peptidase: ASRGL1 (116822260), 116834330.
L-Asparagine <=> L-Aspartate. ATP + L-Aspartate + L-Glutamine + H2O <=> AMP + Diphosphate + L-Asparagine + L-Glutamate (R00578, EC 6.3.5.4). Catalysed by asparagine synthase (glutamine-hydrolysing): ASNS (116823656).
ITP <=> IDP. ITP + H2O <=> IDP + Orthophosphate (R00719, EC 3.6.1.5). Catalysed by apyrase: ENTPD1, ENTPD3, 116838103, 116838107, ENTPD8.
IDP <=> IMP. IDP + H2O <=> IMP + Orthophosphate (R00961, EC 3.6.1.5, 3.6.1.6, 3.6.1.64). Catalysed by apyrase: ENTPD1, ENTPD3, 116838103, 116838107, ENTPD8; ectonucleoside triphosphate diphosphohydrolase 5/6: ENTPD6, ENTPD5; soluble calcium-activated nucleotidase 1: CANT1; ectonucleoside triphosphate diphosphohydrolase 4: ENTPD4; U8 snoRNA-decapping enzyme: NUDT16 (116833504).
ITP <=> IMP. ITP + H2O <=> IMP + Diphosphate (R00720, EC 3.6.1.66). Catalysed by XTP/dITP diphosphohydrolase: ITPA.
ITP <=> IDP. ATP + IDP <=> ADP + ITP (R00722, EC 2.7.4.6). Catalysed by nucleoside-diphosphate kinase: NME3, 116827539, NME7, NME4, NME6; adenylate/nucleoside-diphosphate kinase: AK9.
Ethanol <=> Acetaldehyde. Ethanol + NADP+ <=> Acetaldehyde + NADPH + H+ (R00746, EC 1.1.1.2). Catalysed by alcohol dehydrogenase (NADP+): AKR1A1.
Ethanol <=> Acetaldehyde. Ethanol + NAD+ <=> Acetaldehyde + NADH + H+ (R00754, EC 1.1.1.1). Catalysed by S-(hydroxymethyl)glutathione dehydrogenase / alcohol dehydrogenase: 116815019; alcohol dehydrogenase 1/7: 116815016, 116815017, 116815018; alcohol dehydrogenase 4: 116815015.
D-Sorbitol <=> D-Fructose. D-Sorbitol + NAD+ <=> D-Fructose + NADH + H+ (R00875, EC 1.1.1.14). Catalysed by L-iditol 2-dehydrogenase: SORD.
beta-Alanyl-L-arginine <=> beta-Alanine. ATP + L-Arginine + beta-Alanine <=> ADP + Orthophosphate + beta-Alanyl-L-arginine (R00912, EC 6.3.2.11). Catalysed by carnosine synthase: CARNS1.
P1,P4-Bis(5'-uridyl) tetraphosphate <=> UTP. P1,P4-Bis(5'-uridyl) tetraphosphate + H2O <=> UTP + UMP (R00969, EC 3.6.1.17). Catalysed by bis(5'-nucleosidyl)-tetraphosphatase: NUDT2.
Dolichyl phosphate D-mannose <=> GDP-mannose + Dolichyl phosphate. GDP-mannose + Dolichyl phosphate <=> GDP + Dolichyl phosphate D-mannose (R01009, EC 2.4.1.83). Catalysed by dolichol-phosphate mannosyltransferase: DPM1 (116838673); dolichol phosphate-mannose biosynthesis regulatory protein: DPM2; dolichol-phosphate mannosyltransferase subunit 3: DPM3 (116830141).
D-Ribose <=> D-Ribose 5-phosphate. ATP + D-Ribose <=> ADP + D-Ribose 5-phosphate (R01051, EC 2.7.1.15). Catalysed by ribokinase: RBKS (116830625).
ADP-ribose <=> D-Ribose 5-phosphate. ADP-ribose + H2O <=> AMP + D-Ribose 5-phosphate (R01054, EC 3.6.1.13, 3.6.1.53). Catalysed by manganese-dependent ADP-ribose/CDP-alcohol diphosphatase: ADPRM (116838534); ADP-ribose diphosphatase / 8-oxo-dGDP phosphatase / ADP-D-ribose pyrophosphorylase: NUDT5 (116835460); ADP-ribose diphosphatase: NUDT9 (116836566).
Histamine <=> L-Histidine. L-Histidine <=> Histamine + CO2 (R01167, EC 4.1.1.22). Catalysed by histidine decarboxylase: HDC (116830925).
P1,P4-Bis(5'-guanosyl) tetraphosphate <=> GTP. P1,P4-Bis(5'-guanosyl) tetraphosphate + H2O <=> GTP + GMP (R01232, EC 3.6.1.17). Catalysed by bis(5'-nucleosidyl)-tetraphosphatase: NUDT2.
2-Oxosuccinamate <=> Oxaloacetate. 2-Oxosuccinamate + H2O <=> Oxaloacetate + Ammonia (R00348, EC 3.5.1.3). Catalysed by omega-amidase: NIT2.
Acyl-[acyl-carrier protein] <=> trans-2,3-Dehydroacyl-[acyl-carrier protein]. Acyl-[acyl-carrier protein] + NADP+ <=> trans-2,3-Dehydroacyl-[acyl-carrier protein] + NADPH + H+ (R01404, EC 1.3.1.-). Catalysed by fatty acid synthase, animal type: FASN; mitochondrial enoyl-[acyl-carrier protein] reductase / trans-2-enoyl-CoA reductase: MECR.
D-Xylose <=> D-Xylonolactone. D-Xylose + NADP+ <=> D-Xylonolactone + NADPH + H+ (R01430, EC 1.1.1.179). Catalysed by dihydrodiol dehydrogenase / D-xylose 1-dehydrogenase (NADP): 116840048, DHDH (116840080).
D-Xylose <=> Xylitol. Xylitol + NADP+ <=> D-Xylose + NADPH + H+ (R01431, EC 1.1.1.21). Catalysed by aldehyde reductase: 116831732, AKR1B1, 116837052.
Cob(I)alamin <=> Cobamide coenzyme. ATP + Cob(I)alamin <=> Triphosphate + Cobamide coenzyme (R01492, EC 2.5.1.17). Catalysed by cob(I)alamin adenosyltransferase: MMAB.
Deoxycytidine <=> dCMP. dCMP + H2O <=> Deoxycytidine + Orthophosphate (R01664, EC 3.1.3.5, 3.1.3.89). Catalysed by 5'-nucleotidase: NT5M, 116819160, NT5C1B, NT5C2, NT5C1A, 116830710, NT5C, 116833336; 5'-deoxynucleotidase: HDDC2; 5'-nucleotidase: NT5E.
Deoxycytidine <=> dCMP. ATP + Deoxycytidine <=> ADP + dCMP (R01666, EC 2.7.1.74). Catalysed by deoxycitidine/deoxyadenosine/deoxyguanosine kinase: DCK.
Butanoic acid <=> Butanoyl-CoA. ATP + Butanoic acid + CoA <=> AMP + Diphosphate + Butanoyl-CoA (R01176, EC 6.2.1.2). Catalysed by medium-chain acyl-CoA synthetase: 116837580, 116837581, 116837605, 116837606.
Pyridoxal <=> 4-Pyridoxate. Pyridoxal + Oxygen + H2O <=> 4-Pyridoxate + Hydrogen peroxide (R01709, EC 1.2.3.1). Catalysed by aldehyde oxidase: 116836083, 116836084.
Pyridoxal <=> Pyridoxamine. Pyridoxamine + H2O + Oxygen <=> Pyridoxal + Ammonia + Hydrogen peroxide (R01710, EC 1.4.3.5). Catalysed by pyridoxamine 5'-phosphate oxidase: PNPO.
Pyridoxal <=> Pyridoxine. Pyridoxine + Oxygen <=> Pyridoxal + Hydrogen peroxide (R01711, EC 1.4.3.5). Catalysed by pyridoxamine 5'-phosphate oxidase: PNPO.
(R)-S-Lactoylglutathione <=> (R)-Lactate. (R)-S-Lactoylglutathione + H2O <=> Glutathione + (R)-Lactate (R01736, EC 3.1.2.6). Catalysed by hydroxyacylglutathione hydrolase: HAGH (116814824).
D-Sorbitol <=> alpha-D-Glucose. D-Sorbitol + NADP+ <=> alpha-D-Glucose + NADPH + H+ (R01787, EC 1.1.1.21). Catalysed by aldehyde reductase: 116831732, AKR1B1, 116837052.
Sedoheptulose <=> Sedoheptulose 7-phosphate. ATP + Sedoheptulose <=> ADP + Sedoheptulose 7-phosphate (R01844, EC 2.7.1.14). Catalysed by sedoheptulokinase: SHPK (116827799).
D-Glucosamine <=> D-Glucosamine 6-phosphate. ATP + D-Glucosamine <=> ADP + D-Glucosamine 6-phosphate (R01961, EC 2.7.1.1). Catalysed by hexokinase: HK2, HK3, 116823553, HK1, HKDC1.
Histamine <=> Imidazole-4-acetaldehyde. Histamine + Oxygen + H2O <=> Imidazole-4-acetaldehyde + Ammonia + Hydrogen peroxide (R02150, EC 1.4.3.22). Catalysed by diamine oxidase: AOC1.
Imidazole-4-acetaldehyde <=> Imidazole-4-acetate. Imidazole-4-acetaldehyde + NAD+ + H2O <=> Imidazole-4-acetate + NADH + H+ (R04065, EC 1.2.1.3). Catalysed by aldehyde dehydrogenase (NAD+): ALDH3A2, ALDH2, ALDH16A1; aldehyde dehydrogenase family 9 member A1: ALDH9A1; aldehyde dehydrogenase family 7 member A1: ALDH7A1.
Histamine <=> N-Methylhistamine. S-Adenosyl-L-methionine + Histamine <=> S-Adenosyl-L-homocysteine + N-Methylhistamine (R02155, EC 2.1.1.8). Catalysed by histamine N-methyltransferase: HNMT (116834811).
N-Methylhistamine <=> Methylimidazole acetaldehyde. N-Methylhistamine + H2O + Oxygen <=> Methylimidazole acetaldehyde + Ammonia + Hydrogen peroxide (R04674, EC 1.4.3.22, 1.4.3.4). Catalysed by monoamine oxidase: MAOB, 116833984; diamine oxidase: AOC1.
Methylimidazole acetaldehyde <=> Methylimidazoleacetic acid. Methylimidazole acetaldehyde + NAD+ + H2O <=> Methylimidazoleacetic acid + NADH + H+ (R04996, EC 1.2.1.5). Catalysed by aldehyde dehydrogenase (NAD(P)+): ALDH3B1.
5alpha-Pregnane-3,20-dione <=> Progesterone. 5alpha-Pregnane-3,20-dione + NADP+ <=> Progesterone + NADPH + H+ (R02208, EC 1.3.1.22). Catalysed by 3-oxo-5-alpha-steroid 4-dehydrogenase 1: SRD5A1; 3-oxo-5-alpha-steroid 4-dehydrogenase 2: SRD5A2; 3-oxo-5-alpha-steroid 4-dehydrogenase 3 / polyprenol reductase: SRD5A3.
Prostaglandin H2 <=> Prostaglandin G2. Prostaglandin H2 + Acceptor + H2O <=> Prostaglandin G2 + Reduced acceptor (R00073, EC 1.14.99.1). Catalysed by prostaglandin-endoperoxide synthase 1: PTGS1 (116817463); prostaglandin-endoperoxide synthase 2: PTGS2 (116826611).
Prostaglandin G2 <=> Arachidonate. Arachidonate + 2 Oxygen <=> Prostaglandin G2 (R01590, EC 1.14.99.1). Catalysed by prostaglandin-endoperoxide synthase 1: PTGS1; prostaglandin-endoperoxide synthase 2: PTGS2.
Arachidonate <=> Phosphatidylcholine. Phosphatidylcholine + H2O <=> 1-Acyl-sn-glycero-3-phosphocholine + Arachidonate (R01317, EC 3.1.1.4). Catalysed by secretory phospholipase A2: PLA2G12B, PLA2G3, 116824335, 116824338, 116824344, 116824346, PLA2G10, 116824724, PLA2G1B, PROCA1; phospholipase B1, membrane-associated: PLB1; cytosolic phospholipase A2: 116821992, PLA2G4A, 116832157, PLA2G4F, 116832805, 116832809, 116832821, 116832823, 116832824, 116832825, 116832826; calcium-independent phospholipase A2: PLA2G6; HRAS-like suppressor 3: 116817315, 116838728, 116838757, 116838759, 116838760, 116838812.
12(S)-HPETE <=> Hepoxilin A3 (R07039, EC 5.4.4.7). Catalysed by hydroperoxy icosatetraenoate dehydratase/isomerase: 116839650, 116839651.
12(S)-HPETE <=> Hepoxilin B3 (R07040, EC 5.4.4.7). Catalysed by hydroperoxy icosatetraenoate dehydratase/isomerase: 116839650, 116839651.
Arachidonate <=> 14,15-EET. Arachidonate + Oxygen + NADPH + H+ <=> 14,15-EET + NADP+ + H2O (R07048, EC 1.14.14.1). Catalysed by cytochrome P450 family 2 subfamily B: 116833843; cytochrome P450 family 2 subfamily C: 116822417, 116822898; cytochrome P450 family 2 subfamily J: CYP2J2 (116833772).
14,15-EET <=> 14,15-DHET. 14,15-EET + H2O <=> 14,15-DHET (R07108, EC 3.3.2.10). Catalysed by soluble epoxide hydrolase / lipid-phosphate phosphatase: 116830887, 116837371.
Arachidonate <=> 11,12-EET. Arachidonate + Oxygen + NADPH + H+ <=> 11,12-EET + NADP+ + H2O (R07050, EC 1.14.14.1). Catalysed by cytochrome P450 family 2 subfamily B: 116833843; cytochrome P450 family 2 subfamily C: 116822417, 116822898; cytochrome P450 family 2 subfamily J: CYP2J2.
11,12-EET <=> 11,12-DHET. 11,12-EET + H2O <=> 11,12-DHET (R07109, EC 3.3.2.10). Catalysed by soluble epoxide hydrolase / lipid-phosphate phosphatase: 116830887, 116837371.
Arachidonate <=> 8,9-EET. Arachidonate + Oxygen + NADPH + H+ <=> 8,9-EET + NADP+ + H2O (R07051, EC 1.14.14.1). Catalysed by cytochrome P450 family 2 subfamily B: 116833843; cytochrome P450 family 2 subfamily C: 116822417, 116822898; cytochrome P450 family 2 subfamily J: CYP2J2.
8,9-EET <=> 8,9-DHET. 8,9-EET + H2O <=> 8,9-DHET (R07110, EC 3.3.2.10). Catalysed by soluble epoxide hydrolase / lipid-phosphate phosphatase: 116830887, 116837371.
Arachidonate <=> 5,6-EET. Arachidonate + Oxygen + NADPH + H+ <=> 5,6-EET + NADP+ + H2O (R07052, EC 1.14.14.1). Catalysed by cytochrome P450 family 2 subfamily B: 116833843; cytochrome P450 family 2 subfamily C: 116822417, 116822898; cytochrome P450 family 2 subfamily J: CYP2J2.
5,6-EET <=> 5,6-DHET. 5,6-EET + H2O <=> 5,6-DHET (R07111, EC 3.3.2.10). Catalysed by soluble epoxide hydrolase / lipid-phosphate phosphatase: 116830887, 116837371.
Prostaglandin H2 <=> Prostaglandin I2 (R02267, EC 5.3.99.4). Catalysed by prostacyclin synthase: PTGIS (116815882).
Prostaglandin D2 <=> Prostaglandin H2. Prostaglandin H2 <=> Prostaglandin D2 (R02266, EC 5.3.99.2). Catalysed by prostaglandin-H2 D-isomerase: 116820783; prostaglandin-H2 D-isomerase / glutathione transferase: HPGDS.
Thromboxane A2 <=> Prostaglandin H2. Prostaglandin H2 <=> Thromboxane A2 (R02268, EC 5.3.99.5). Catalysed by thromboxane-A synthase: TBXAS1 (116825732).
Nicotinamide-beta-riboside <=> Nicotinamide. Nicotinamide-beta-riboside + Orthophosphate <=> Nicotinamide + alpha-D-Ribose 1-phosphate (R02294, EC 2.4.2.1). Catalysed by purine-nucleoside phosphorylase: PNP.
Nicotinamide-beta-riboside <=> Nicotinamide D-ribonucleotide. Nicotinamide D-ribonucleotide + H2O <=> Nicotinamide-beta-riboside + Orthophosphate (R02323, EC 3.1.3.5). Catalysed by 5'-nucleotidase: NT5M, 116819160, NT5C1B, NT5C2, NT5C1A, 116830710, NT5C, 116833336; 5'-nucleotidase: NT5E.
Nicotinamide D-ribonucleotide <=> NAD+. NAD+ + H2O <=> AMP + Nicotinamide D-ribonucleotide (R00103, EC 3.6.1.22, 3.6.1.9). Catalysed by ectonucleotide pyrophosphatase/phosphodiesterase family member 1/3: ENPP1, ENPP3; NAD+ diphosphatase: NUDT12, NUDT13.
Nicotinamide D-ribonucleotide <=> NAD+. ATP + Nicotinamide D-ribonucleotide <=> Diphosphate + NAD+ (R00137, EC 2.7.7.1, 2.7.7.18). Catalysed by nicotinamide mononucleotide adenylyltransferase: NMNAT1, NMNAT2, NMNAT3.
Nicotinamide D-ribonucleotide <=> Nicotinamide. Nicotinamide D-ribonucleotide + Diphosphate <=> Nicotinamide + 5-Phospho-alpha-D-ribose 1-diphosphate (R01271, EC 2.4.2.12). Catalysed by nicotinamide phosphoribosyltransferase: NAMPT (116828844).
Nicotinamide-beta-riboside <=> Nicotinamide D-ribonucleotide. ATP + Nicotinamide-beta-riboside <=> ADP + Nicotinamide D-ribonucleotide (R02324, EC 2.7.1.22). Catalysed by nicotinamide/nicotinate riboside kinase: 116830918, NMRK2.
Bilirubin <=> Bilirubin beta-diglucuronide. 2 UDP-glucuronate + Bilirubin <=> 2 UDP + Bilirubin beta-diglucuronide (R02389, EC 2.4.1.17). Catalysed by glucuronosyltransferase: 116822449, 116822451, 116822453, 116822454, 116834488.
Bilirubin <=> Biliverdin. Bilirubin + NAD+ <=> Biliverdin + NADH + H+ (R02391, EC 1.3.1.24). Catalysed by biliverdin reductase: BLVRA (116832633); biliverdin reductase / flavin reductase: BLVRB (116833857).
Bilirubin <=> Biliverdin. Bilirubin + NADP+ <=> Biliverdin + NADPH + H+ (R02393, EC 1.3.1.24). Catalysed by biliverdin reductase: BLVRA; biliverdin reductase / flavin reductase: BLVRB.
Cysteamine <=> Hypotaurine. Cysteamine + Oxygen <=> Hypotaurine (R02467, EC 1.13.11.19). Catalysed by cysteamine dioxygenase: ADO (116822445).
Deoxycytidine <=> Deoxyuridine. Deoxycytidine + H2O <=> Deoxyuridine + Ammonia (R02485, EC 3.5.4.5). Catalysed by cytidine deaminase: CDA; cytidine deaminase: CDADC1.
Deoxyuridine <=> dUMP. ATP + Deoxyuridine <=> ADP + dUMP (R02099, EC 2.7.1.21). Catalysed by thymidine kinase: TK1, TK2.
Deoxyuridine <=> dUMP. dUMP + H2O <=> Deoxyuridine + Orthophosphate (R02102, EC 3.1.3.5, 3.1.3.89). Catalysed by 5'-nucleotidase: NT5M, 116819160, NT5C1B, NT5C2, NT5C1A, 116830710, NT5C, 116833336; 5'-deoxynucleotidase: HDDC2; 5'-nucleotidase: NT5E.
Deoxyuridine <=> Uracil. Deoxyuridine + Orthophosphate <=> Uracil + 2-Deoxy-D-ribose 1-phosphate (R02484, EC 2.4.2.3, 2.4.2.4, 2.4.2.1). Catalysed by uridine phosphorylase: UPP2, UPP1; thymidine phosphorylase: TYMP; purine-nucleoside phosphorylase: PNP.
(R)-Lactaldehyde <=> Methylglyoxal. (R)-Lactaldehyde + NAD+ <=> Methylglyoxal + NADH + H+ (R02527, EC 1.1.1.79). Catalysed by glyoxylate/hydroxypyruvate reductase: 116823820, 116823861.
(R)-S-Lactoylglutathione <=> Methylglyoxal. (R)-S-Lactoylglutathione <=> Glutathione + Methylglyoxal (R02530, EC 4.4.1.5). Catalysed by lactoylglutathione lyase: GLO1 (116823507).
Prostaglandin F2alpha <=> Prostaglandin E2. Prostaglandin F2alpha + NADP+ <=> Prostaglandin E2 + NADPH + H+ (R02581, EC 1.1.1.184, 1.1.1.189). Catalysed by carbonyl reductase 1: 116823660.
Prostaglandin E2 <=> Prostaglandin H2. Prostaglandin H2 <=> Prostaglandin E2 (R02265, EC 5.3.99.3). Catalysed by microsomal prostaglandin-E synthase 2: PTGES2 (116835205); microsomal prostaglandin-E synthase 1: PTGES (116835211); cytosolic prostaglandin-E synthase: PTGES3 (116827727).
N-Trimethyl-2-aminoethylphosphonate <=> CMP-N-trimethyl-2-aminoethylphosphonate. CTP + N-Trimethyl-2-aminoethylphosphonate <=> Diphosphate + CMP-N-trimethyl-2-aminoethylphosphonate (R02590, EC 2.7.7.15). Catalysed by choline-phosphate cytidylyltransferase: PCYT1B, PCYT1A.
CMP-N-trimethyl-2-aminoethylphosphonate <=> Diacylglyceryl-N-trimethyl-2-aminoethylphosphonate. CMP-N-trimethyl-2-aminoethylphosphonate + 1,2-Diacyl-sn-glycerol <=> CMP + Diacylglyceryl-N-trimethyl-2-aminoethylphosphonate (R04922, EC 2.7.8.2). Catalysed by diacylglycerol cholinephosphotransferase: CHPT1; choline/ethanolamine phosphotransferase: CEPT1.
beta-D-Fructose 2,6-bisphosphate <=> beta-D-Fructose 6-phosphate. beta-D-Fructose 2,6-bisphosphate + H2O <=> beta-D-Fructose 6-phosphate + Orthophosphate (R02731, EC 3.1.3.46). Catalysed by 6-phosphofructo-2-kinase / fructose-2,6-biphosphatase 3: PFKFB3 (116820855); fructose-2,6-bisphosphatase: TIGAR (116822116).
beta-D-Fructose 6-phosphate <=> alpha-D-Glucose 6-phosphate. alpha-D-Glucose 6-phosphate <=> beta-D-Fructose 6-phosphate (R02740, EC 5.3.1.9). Catalysed by glucose-6-phosphate isomerase: GPI.
2-Deoxy-D-ribose 1-phosphate <=> 2-Deoxy-D-ribose 5-phosphate (R02749, EC 5.4.2.7). Catalysed by phosphoglucomutase / phosphopentomutase: PGM2.
2-Deoxy-D-ribose 5-phosphate <=> D-Glyceraldehyde 3-phosphate. 2-Deoxy-D-ribose 5-phosphate <=> D-Glyceraldehyde 3-phosphate + Acetaldehyde (R01066, EC 4.1.2.4). Catalysed by deoxyribose-phosphate aldolase: DERA (116834133).
2-Deoxy-D-ribose 5-phosphate <=> Deoxyribose. 2-Deoxy-D-ribose 5-phosphate + ADP <=> Deoxyribose + ATP (R02750, EC 2.7.1.15). Catalysed by ribokinase: RBKS.
3-Oxoacyl-[acyl-carrier protein] <=> (3R)-3-Hydroxyacyl-[acyl-carrier protein]. (3R)-3-Hydroxyacyl-[acyl-carrier protein] + NADP+ <=> 3-Oxoacyl-[acyl-carrier protein] + NADPH + H+ (R02767, EC 1.1.1.-). Catalysed by carbonyl reductase 4 / 3-oxoacyl-[acyl-carrier protein] reductase beta subunit: CBR4.
(3R)-3-Hydroxyacyl-[acyl-carrier protein] <=> trans-2,3-Dehydroacyl-[acyl-carrier protein]. (3R)-3-Hydroxyacyl-[acyl-carrier protein] <=> trans-2,3-Dehydroacyl-[acyl-carrier protein] + H2O (R10208, EC 4.2.1.-). Catalysed by 3-hydroxyacyl-thioester dehydratase, animal type: HTD2.
P1,P4-Bis(5'-xanthosyl) tetraphosphate <=> XTP. P1,P4-Bis(5'-xanthosyl) tetraphosphate + H2O <=> XTP + Xanthosine 5'-phosphate (R02805, EC 3.6.1.17). Catalysed by bis(5'-nucleosidyl)-tetraphosphatase: NUDT2.
XTP <=> Xanthosine 5'-phosphate. XTP + H2O <=> Xanthosine 5'-phosphate + Diphosphate (R02720, EC 3.6.1.66). Catalysed by XTP/dITP diphosphohydrolase: ITPA.
21-Deoxycortisol <=> Cortisol. 21-Deoxycortisol + [Reduced NADPH---hemoprotein reductase] + Oxygen <=> Cortisol + [Oxidized NADPH---hemoprotein reductase] + H2O (R02838, EC 1.14.14.16). Catalysed by steroid 21-monooxygenase: 116839812.
5-Hydroxyindoleacetaldehyde <=> Serotonin. Serotonin + H2O + Oxygen <=> 5-Hydroxyindoleacetaldehyde + Ammonia + Hydrogen peroxide (R02908, EC 1.4.3.4). Catalysed by monoamine oxidase: MAOB, 116833984.
Pantetheine <=> Pantetheine 4'-phosphate. ATP + Pantetheine <=> ADP + Pantetheine 4'-phosphate (R02971, EC 2.7.1.33). Catalysed by type II pantothenate kinase: PANK2, PANK1, PANK3.
Pantetheine <=> Pantothenate. Pantetheine + H2O <=> Pantothenate + Cysteamine (R02973, EC 3.5.1.92). Catalysed by pantetheine hydrolase: 116824891.
Leukotriene B4 <=> Leukotriene A4. Leukotriene A4 + H2O <=> Leukotriene B4 (R03057, EC 3.3.2.6). Catalysed by leukotriene-A4 hydrolase: LTA4H (116829626).
Leukotriene A4 <=> 5(S)-HPETE. 5(S)-HPETE <=> Leukotriene A4 + H2O (R03058, EC 1.13.11.34). Catalysed by arachidonate 5-lipoxygenase: ALOX5 (116823588).
5(S)-HPETE <=> Arachidonate. Arachidonate + Oxygen <=> 5(S)-HPETE (R01595, EC 1.13.11.34). Catalysed by arachidonate 5-lipoxygenase: ALOX5.
5(S)-HPETE <=> 5(S)-HETE. 2 Glutathione + 5(S)-HPETE <=> Glutathione disulfide + 5(S)-HETE + H2O (R07034, EC 1.11.1.12). Catalysed by phospholipid-hydroperoxide glutathione peroxidase: GPX4.
Leukotriene C4 <=> Leukotriene A4. Leukotriene A4 + Glutathione <=> Leukotriene C4 (R03059, EC 4.4.1.20). Catalysed by leukotriene-C4 synthase: LTC4S (116820058), 116820064.
3-Mercaptolactate <=> Mercaptopyruvate. 3-Mercaptolactate + NAD+ <=> Mercaptopyruvate + NADH + H+ (R03104, EC 1.1.1.27). Catalysed by L-lactate dehydrogenase: 116816360, LDHB.
N-Formyl-L-aspartate <=> L-Aspartate. N-Formyl-L-aspartate + H2O <=> Formate + L-Aspartate (R00526, EC 3.5.1.15). Catalysed by aspartoacylase: ASPA.
4-Trimethylammoniobutanal <=> 4-Trimethylammoniobutanoate. 4-Trimethylammoniobutanal + NAD+ + H2O <=> 4-Trimethylammoniobutanoate + NADH + H+ (R03283, EC 1.2.1.3, 1.2.1.47). Catalysed by aldehyde dehydrogenase (NAD+): ALDH3A2, ALDH2, ALDH16A1; aldehyde dehydrogenase family 9 member A1: ALDH9A1; aldehyde dehydrogenase family 7 member A1: ALDH7A1.
4-Trimethylammoniobutanoate <=> Carnitine. 4-Trimethylammoniobutanoate + 2-Oxoglutarate + Oxygen <=> Carnitine + Succinate + CO2 (R02397, EC 1.14.11.1). Catalysed by gamma-butyrobetaine dioxygenase: BBOX1 (116819267).
Pseudouridine <=> Pseudouridine 5'-phosphate. ATP + Pseudouridine <=> ADP + Pseudouridine 5'-phosphate (R03315, EC 2.7.1.83). Catalysed by pseudouridylate synthase / pseudouridine kinase: 116826442.
D-myo-Inositol 1,3-bisphosphate <=> Inositol 1-phosphate. D-myo-Inositol 1,3-bisphosphate + H2O <=> Inositol 1-phosphate + Orthophosphate (R03330, EC 3.1.3.64). Catalysed by myotubularin: MTM1.
Protein lysine <=> Procollagen 5-hydroxy-L-lysine. Protein lysine + 2-Oxoglutarate + Oxygen <=> Procollagen 5-hydroxy-L-lysine + Succinate + CO2 (R03376, EC 1.14.11.4). Catalysed by procollagen-lysine,2-oxoglutarate 5-dioxygenase 1: PLOD1 (116821905); procollagen-lysine,2-oxoglutarate 5-dioxygenase 2: PLOD2 (116837637).
Procollagen 5-hydroxy-L-lysine <=> 5-(D-Galactosyloxy)-L-lysine-procollagen. UDP-alpha-D-galactose + Procollagen 5-hydroxy-L-lysine <=> UDP + 5-(D-Galactosyloxy)-L-lysine-procollagen (R03380, EC 2.4.1.50). Catalysed by collagen beta-1,O-galactosyltransferase: COLGALT2 (116820467), COLGALT1 (116830533).
L-Hydroxylysine <=> 5-Phosphooxy-L-lysine. GTP + L-Hydroxylysine <=> GDP + 5-Phosphooxy-L-lysine (R03378, EC 2.7.1.81). Catalysed by hydroxylysine kinase: HYKK (116815043).
5-Phosphooxy-L-lysine <=> L-2-Aminoadipate 6-semialdehyde. 5-Phosphooxy-L-lysine + H2O <=> L-2-Aminoadipate 6-semialdehyde + Ammonia + Orthophosphate (R10270, EC 4.2.3.134). Catalysed by 5-phosphonooxy-L-lysine phospho-lyase: PHYKPL (116823418).
1-(1-Alkenyl)-sn-glycero-3-phosphoethanolamine <=> sn-Glycero-3-phosphoethanolamine. 1-(1-Alkenyl)-sn-glycero-3-phosphoethanolamine + H2O <=> Aldehyde + sn-Glycero-3-phosphoethanolamine (R03415, EC 3.3.2.2). Catalysed by alkenylglycerophosphocholine hydrolase: TMEM86A (116816354), TMEM86B (116840086).
N6,N6,N6-Trimethyl-L-lysine <=> (3S)-3-Hydroxy-N6,N6,N6-trimethyl-L-lysine. N6,N6,N6-Trimethyl-L-lysine + 2-Oxoglutarate + Oxygen <=> (3S)-3-Hydroxy-N6,N6,N6-trimethyl-L-lysine + Succinate + CO2 (R03451, EC 1.14.11.8). Catalysed by trimethyllysine dioxygenase: TMLHE (116820082).
1D-myo-Inositol 3,4,5,6-tetrakisphosphate <=> 1D-myo-Inositol 1,3,4,5,6-pentakisphosphate. ATP + 1D-myo-Inositol 3,4,5,6-tetrakisphosphate <=> ADP + 1D-myo-Inositol 1,3,4,5,6-pentakisphosphate (R03479, EC 2.7.1.134). Catalysed by inositol-1,3,4-trisphosphate 5/6-kinase / inositol-tetrakisphosphate 1-kinase: 116822434, ITPK1.
Phylloquinone <=> Vitamin K1 epoxide. Phylloquinone + Oxidized dithiothreitol + H2O <=> Vitamin K1 epoxide + Dithiothreitol (R03511, EC 1.17.4.4). Catalysed by vitamin-K-epoxide reductase (warfarin-sensitive): VKORC1 (116815531), VKORC1L1 (116821334).
Vitamin K1 epoxide <=> Phylloquinol. Gla protein + Vitamin K1 epoxide + H2O <=> Gla protein precursor + Phylloquinol + CO2 + Oxygen (R05144, EC 4.1.1.90). Catalysed by vitamin K-dependent gamma-carboxylase: GGCX (116830718).
2-Hydroxyglutarate <=> 2-Oxoglutarate. 2-Hydroxyglutarate + FAD <=> 2-Oxoglutarate + FADH2 (R03534, EC 1.1.99.2). Catalysed by 2-hydroxyglutarate dehydrogenase: L2HGDH (116822134).
Carbamate <=> Carbamoyl phosphate. ATP + Carbamate <=> ADP + Carbamoyl phosphate (R01395, EC 6.3.5.5). Catalysed by carbamoyl-phosphate synthase / aspartate carbamoyltransferase / dihydroorotase: CAD.
L-Selenocysteine <=> L-Alanine + Hydrogen selenide. L-Selenocysteine + Reduced acceptor <=> Hydrogen selenide + L-Alanine + Acceptor (R03599, EC 4.4.1.16). Catalysed by selenocysteine lyase: SCLY (116817083).
Hydrogen selenide <=> Selenophosphoric acid. ATP + Hydrogen selenide + H2O <=> AMP + Selenophosphoric acid + Orthophosphate (R03595, EC 2.7.9.3). Catalysed by selenide, water dikinase: SEPHS1 (116822927), 116823433.
Selenophosphoric acid <=> L-Selenocysteinyl-tRNA(Sec). O-Phosphoseryl-tRNA(Sec) + Selenophosphoric acid + H2O <=> L-Selenocysteinyl-tRNA(Sec) + 2 Orthophosphate (R08224, EC 2.9.1.2). Catalysed by O-phospho-L-seryl-tRNASec:L-selenocysteinyl-tRNA synthase: SEPSECS (116840166).
Linoleate <=> Phosphatidylcholine. Phosphatidylcholine + H2O <=> 1-Acyl-sn-glycero-3-phosphocholine + Linoleate (R07064, EC 3.1.1.4). Catalysed by secretory phospholipase A2: PLA2G12B, PLA2G3, 116824335, 116824338, 116824344, 116824346, PLA2G10, 116824724, PLA2G1B, PROCA1; phospholipase B1, membrane-associated: PLB1; cytosolic phospholipase A2: 116821992, PLA2G4A, 116832157, PLA2G4F, 116832805, 116832809, 116832821, 116832823, 116832824, 116832825, 116832826; calcium-independent phospholipase A2: PLA2G6; HRAS-like suppressor 3: 116817315, 116838728, 116838757, 116838759, 116838760, 116838812.
Glutaminyl-tRNA <=> L-Glutamine. ATP + L-Glutamine + tRNA(Gln) <=> AMP + Diphosphate + Glutaminyl-tRNA (R03652, EC 6.1.1.18). Catalysed by glutaminyl-tRNA synthetase: QARS1 (116825625).
L-Dopachrome <=> 5,6-Dihydroxyindole-2-carboxylate (R03673, EC 5.3.3.12). Catalysed by dopachrome tautomerase: DCT (116827992).
5,6-Dihydroxyindole-2-carboxylate <=> 5,6-Indolequinone-2-carboxylic acid. 2 5,6-Dihydroxyindole-2-carboxylate + Oxygen <=> 2 5,6-Indolequinone-2-carboxylic acid + 2 H2O (R08965, EC 1.14.18.-). Catalysed by tyrosinase-related protein 1: TYRP1 (116818056).
5,6-Dihydroxyindole <=> Indole-5,6-quinone. 2 5,6-Dihydroxyindole + Oxygen <=> 2 Indole-5,6-quinone + 2 H2O (R04884, EC 1.14.18.1). Catalysed by tyrosinase: TYR.
2-Dehydro-3-deoxy-L-fuconate <=> L-Fuconate. L-Fuconate <=> 2-Dehydro-3-deoxy-L-fuconate + H2O (R03688, EC 4.2.1.68). Catalysed by L-fuconate dehydratase: ENOSF1 (116831985).
Aminoacetone <=> Methylglyoxal. Aminoacetone + H2O + Oxygen <=> Methylglyoxal + Ammonia + Hydrogen peroxide (R02529, EC 1.4.3.21, 1.4.3.4). Catalysed by monoamine oxidase: MAOB, 116833984; primary-amine oxidase: AOC3, 116820349.
Linoleoyl-CoA <=> gamma-Linolenoyl-CoA. Linoleoyl-CoA + 2 Ferrocytochrome b5 + Oxygen + 2 H+ <=> gamma-Linolenoyl-CoA + 2 Ferricytochrome b5 + 2 H2O (R03814, EC 1.14.19.3). Catalysed by acyl-CoA 6-desaturase (Delta-6 desaturase): FADS2 (116830902).
